output_orthofinder_from_IAI1 (PaulineGHG/aucomana): L-selenocysteine biosynthesis I (bacteria)
Organism: an organism or community that the file does not name
3 reactions and 3 genes.

1. selenophosphate synthase
   H2O + selenide + ATP -> selenophosphate + phosphate + AMP  (cytosol)
   Genes: EcHS_A1848

2. putative transferase
   selenophosphate + an L-seryl-[tRNAsec] -> phosphate + an L-selenocysteinyl-[tRNAsec]  (cytosol)
   Genes: EcHS_A3796

3. seryl-tRNA synthetase, also charges selenocysteinyl-tRNA with serine
   a tRNAsec + L-serine + ATP -> an L-seryl-[tRNAsec] + diphosphate + AMP  (cytosol)
   Genes: EcHS_A0998

Genes: EcHS_A1848, EcHS_A3796, EcHS_A0998